One subsystem of BPE_RA1 (Devlin-Moyer/macaw), a genome-scale metabolic model of an organism or community that the file does not name: 11 reactions and 15 genes.

- H2O + NAD+ + 4-Hydroxybenzaldehyde <-> NADH + H+ + 4-Hydroxybenzoate in the system. 4-hydroxybenzaldehyde:NAD+ oxidoreductase (EC 1.2.1.28, 1.2.1.64), encoded by BP0919.
- H2O + NAD+ + Benzaldehyde <-> NADH + H+ + Benzoate in the system. Benzaldehyde:NAD+ oxidoreductase (EC 1.2.1.28), encoded by BP0919.
- H2O + Oxidized ferredoxin + Benzyl alcohol <-> Oxygen + Reduced ferredoxin + Toluene in the system. toluene, ferredoxin:oxygen oxidoreductase; (EC 1.14.13.-), encoded by BP0066.
- NADPH + Oxygen + H+ + Toluene <-> H2O + NADP+ + 3-Cresol in the system. Toluene,NADPH:oxogen oxidoreductase (3-hydroxylating) (EC 1.14.13.-), encoded by BP0066.
- Toluene <-> 4-Cresol in the system. rxn03937, encoded by BP0066.
- CoA + Benzoylsuccinyl-CoA <-> Succinyl-CoA + Benzoyl-CoA in the system. rxn03867 (EC 2.3.1.-), encoded by BP0636 or BP1784.
- Succinyl-CoA + Benzylsuccinate <-> Succinate + Benzylsuccinyl-CoA in the system. rxn03868 (EC 2.8.3.15), encoded by BP2559 or BP1779 or BP1353 or BP0143 or BP0199 or BP0416 or BP3709 or BP3849.
- H2O + E-Phenylitaconyl-CoA <-> (Hydroxymethylphenyl)succinyl-CoA in the system. rxn03878 (EC 4.2.1.-), encoded by BP3706.
- H2O + NAD+ + 3-Hydroxybenzaldehyde <-> NADH + H+ + 3-Hydroxybenzoate in the system. 3-hydroxybenzaldehyde:NAD+ oxidoreductase (EC 1.2.1.28, 1.2.1.64), encoded by BP0919.
- H2O + 3-Chloro-2-methyldienelactone <-> 3-Chloro-2-methylmaleylacetate in the system. dienelactone hydrolase (EC 3.1.1.45), encoded by BP2713 or BP1256.
- H2O + 2-Chloro-5-methyl-cis-dienelactone <-> 2-Chloro-5-methylmaleylacetate in the system. dienelactone hydrolase (EC 3.1.1.45), encoded by BP2713 or BP1256.

Genes: BP0919, BP0066, BP0636, BP1784, BP2559, BP1779, BP1353, BP0143, BP0199, BP0416, BP3709, BP3849, BP3706, BP2713, BP1256

Subsystem: Toluene degradation